Model Exported from COBRA Toolbox (emilpaulitz/PCM): Water-water cycle (part 26 of 47)
Organism: an organism or community that the file does not name
1231 reactions and 67 genes.

734. photosystem II (PSII_h_EXP_47), EC 1.10.3.9
   2 H2O, water [chloroplast] + 4 H+, proton [chloroplast] + 4 Photon [chloroplast] + 2 Plastoquinone-9 [chloroplast] + 0.0101535 prot_G00236 [chloroplast] + 0.00851752 prot_G00247 [chloroplast] + 0.0043989 prot_G00294 [chloroplast] + 0.00585607 prot_G00357 [chloroplast] + 0.00411388 prot_G00602 [chloroplast] + 0.00354605 prot_G00645 [chloroplast] + 0.00334461 prot_G00899 [chloroplast] + 0.00721216 prot_G00996 [chloroplast] + 0.0106338 prot_G01424 [chloroplast] + 0.0033811 prot_G01591 [chloroplast] + 0.0170967 prot_G01637 [chloroplast] + 0.0118793 prot_G01693 [chloroplast] + 0.0266649 prot_G01722 [chloroplast] + 0.0144323 prot_P56761 [chloroplast] + 0.00342562 prot_P56779 [chloroplast] + 0.00150243 prot_P56781 [chloroplast] + 0.0025454 prot_P56782 [chloroplast] + 0.00239724 prot_P56790 [chloroplast] + 0.00163125 prot_P60129 [chloroplast] + 0.00139477 prot_P61839 [chloroplast] + 0.00161446 prot_P62095 [chloroplast] + 0.00152104 prot_P62100 [chloroplast] + 0.00138054 prot_P62109 [chloroplast] + 0.00172321 prot_P62113 [chloroplast] -> O2, oxygen [chloroplast] + 4 H+, proton [thylakoidLumen] + 2 Plastoquinol-9 [chloroplast]
   Genes: ATSah_0_CG10620 and ATSah_0_CG10980 and ATSah_0_CG10990 and ATSah_0_CG11420 and ATSah_0_1G15510 and ATSah_0_1G42560 and ATSah_0_1G60130 and ATSah_0_1G70900 and ATSah_0_2G15380 and ATSah_0_2G30860 and ATSah_0_3G30240 and ATSah_0_4G29200 and ATSah_0_5G64760 and AtCg00070 and AtCg00080 and AtCg00220 and AtCg00270 and AtCg00300 and AtCg00550 and AtCg00560 and AtCg00570 and AtCg00580 and AtCg00690 and AtCg00700
   KEGG R09503; MetaNetX MNXR112923

735. photosystem II (PSII_h_EXP_470), EC 1.10.3.9
   2 H2O, water [chloroplast] + 4 H+, proton [chloroplast] + 4 Photon [chloroplast] + 2 Plastoquinone-9 [chloroplast] + 0.0101535 prot_G00236 [chloroplast] + 0.00851752 prot_G00247 [chloroplast] + 0.0043989 prot_G00294 [chloroplast] + 0.00585607 prot_G00357 [chloroplast] + 0.00411388 prot_G00602 [chloroplast] + 0.00354605 prot_G00645 [chloroplast] + 0.00334461 prot_G00899 [chloroplast] + 0.0105954 prot_G00948 [chloroplast] + 0.00721216 prot_G00996 [chloroplast] + 0.0170967 prot_G01606 [chloroplast] + 0.0266649 prot_G01623 [chloroplast] + 0.0033811 prot_G01673 [chloroplast] + 0.0118793 prot_G01693 [chloroplast] + 0.0144323 prot_P56761 [chloroplast] + 0.00342562 prot_P56779 [chloroplast] + 0.00150243 prot_P56781 [chloroplast] + 0.0025454 prot_P56782 [chloroplast] + 0.00239724 prot_P56790 [chloroplast] + 0.00163125 prot_P60129 [chloroplast] + 0.00139477 prot_P61839 [chloroplast] + 0.00161446 prot_P62095 [chloroplast] + 0.00152104 prot_P62100 [chloroplast] + 0.00138054 prot_P62109 [chloroplast] + 0.00172321 prot_P62113 [chloroplast] -> O2, oxygen [chloroplast] + 4 H+, proton [thylakoidLumen] + 2 Plastoquinol-9 [chloroplast]
   Genes: ATSah_0_CG10560 and ATSah_0_CG11090 and ATSah_0_CG11100 and ATSah_0_CG11420 and ATSah_0_1G15510 and ATSah_0_1G42560 and ATSah_0_1G60130 and ATSah_0_1G70900 and ATSah_0_2G15380 and ATSah_0_2G30860 and ATSah_0_3G30240 and ATSah_0_3G46130 and ATSah_0_4G29200 and AtCg00070 and AtCg00080 and AtCg00220 and AtCg00270 and AtCg00300 and AtCg00550 and AtCg00560 and AtCg00570 and AtCg00580 and AtCg00690 and AtCg00700
   KEGG R09503; MetaNetX MNXR112923

736. photosystem II (PSII_h_EXP_471), EC 1.10.3.9
   2 H2O, water [chloroplast] + 4 H+, proton [chloroplast] + 4 Photon [chloroplast] + 2 Plastoquinone-9 [chloroplast] + 0.0101535 prot_G00236 [chloroplast] + 0.00851752 prot_G00247 [chloroplast] + 0.0043989 prot_G00294 [chloroplast] + 0.00585607 prot_G00357 [chloroplast] + 0.00411388 prot_G00602 [chloroplast] + 0.00354605 prot_G00645 [chloroplast] + 0.00334461 prot_G00899 [chloroplast] + 0.0105954 prot_G00948 [chloroplast] + 0.00721216 prot_G00996 [chloroplast] + 0.0033811 prot_G01591 [chloroplast] + 0.0170967 prot_G01606 [chloroplast] + 0.0118793 prot_G01693 [chloroplast] + 0.0266649 prot_G01737 [chloroplast] + 0.0144323 prot_P56761 [chloroplast] + 0.00342562 prot_P56779 [chloroplast] + 0.00150243 prot_P56781 [chloroplast] + 0.0025454 prot_P56782 [chloroplast] + 0.00239724 prot_P56790 [chloroplast] + 0.00163125 prot_P60129 [chloroplast] + 0.00139477 prot_P61839 [chloroplast] + 0.00161446 prot_P62095 [chloroplast] + 0.00152104 prot_P62100 [chloroplast] + 0.00138054 prot_P62109 [chloroplast] + 0.00172321 prot_P62113 [chloroplast] -> O2, oxygen [chloroplast] + 4 H+, proton [thylakoidLumen] + 2 Plastoquinol-9 [chloroplast]
   Genes: ATSah_0_CG10660 and ATSah_0_CG10990 and ATSah_0_CG11090 and ATSah_0_CG11420 and ATSah_0_1G15510 and ATSah_0_1G42560 and ATSah_0_1G60130 and ATSah_0_1G70900 and ATSah_0_2G15380 and ATSah_0_2G30860 and ATSah_0_3G30240 and ATSah_0_3G46130 and ATSah_0_4G29200 and AtCg00070 and AtCg00080 and AtCg00220 and AtCg00270 and AtCg00300 and AtCg00550 and AtCg00560 and AtCg00570 and AtCg00580 and AtCg00690 and AtCg00700
   KEGG R09503; MetaNetX MNXR112923

737. photosystem II (PSII_h_EXP_472), EC 1.10.3.9
   2 H2O, water [chloroplast] + 4 H+, proton [chloroplast] + 4 Photon [chloroplast] + 2 Plastoquinone-9 [chloroplast] + 0.0101535 prot_G00236 [chloroplast] + 0.00851752 prot_G00247 [chloroplast] + 0.0043989 prot_G00294 [chloroplast] + 0.00585607 prot_G00357 [chloroplast] + 0.00411388 prot_G00602 [chloroplast] + 0.00354605 prot_G00645 [chloroplast] + 0.00334461 prot_G00899 [chloroplast] + 0.0105954 prot_G00948 [chloroplast] + 0.00721216 prot_G00996 [chloroplast] + 0.0170967 prot_G01637 [chloroplast] + 0.0033811 prot_G01673 [chloroplast] + 0.0118793 prot_G01693 [chloroplast] + 0.0266649 prot_G01737 [chloroplast] + 0.0144323 prot_P56761 [chloroplast] + 0.00342562 prot_P56779 [chloroplast] + 0.00150243 prot_P56781 [chloroplast] + 0.0025454 prot_P56782 [chloroplast] + 0.00239724 prot_P56790 [chloroplast] + 0.00163125 prot_P60129 [chloroplast] + 0.00139477 prot_P61839 [chloroplast] + 0.00161446 prot_P62095 [chloroplast] + 0.00152104 prot_P62100 [chloroplast] + 0.00138054 prot_P62109 [chloroplast] + 0.00172321 prot_P62113 [chloroplast] -> O2, oxygen [chloroplast] + 4 H+, proton [thylakoidLumen] + 2 Plastoquinol-9 [chloroplast]
   Genes: ATSah_0_CG10660 and ATSah_0_CG10980 and ATSah_0_CG11100 and ATSah_0_CG11420 and ATSah_0_1G15510 and ATSah_0_1G42560 and ATSah_0_1G60130 and ATSah_0_1G70900 and ATSah_0_2G15380 and ATSah_0_2G30860 and ATSah_0_3G30240 and ATSah_0_3G46130 and ATSah_0_4G29200 and AtCg00070 and AtCg00080 and AtCg00220 and AtCg00270 and AtCg00300 and AtCg00550 and AtCg00560 and AtCg00570 and AtCg00580 and AtCg00690 and AtCg00700
   KEGG R09503; MetaNetX MNXR112923

738. photosystem II (PSII_h_EXP_473), EC 1.10.3.9
   2 H2O, water [chloroplast] + 4 H+, proton [chloroplast] + 4 Photon [chloroplast] + 2 Plastoquinone-9 [chloroplast] + 0.0101535 prot_G00236 [chloroplast] + 0.00851752 prot_G00247 [chloroplast] + 0.0043989 prot_G00294 [chloroplast] + 0.00585607 prot_G00357 [chloroplast] + 0.00411388 prot_G00602 [chloroplast] + 0.00354605 prot_G00645 [chloroplast] + 0.00334461 prot_G00899 [chloroplast] + 0.0105954 prot_G00948 [chloroplast] + 0.00721216 prot_G00996 [chloroplast] + 0.0170967 prot_G01606 [chloroplast] + 0.0266649 prot_G01623 [chloroplast] + 0.0033811 prot_G01701 [chloroplast] + 0.0118793 prot_G01719 [chloroplast] + 0.0144323 prot_P56761 [chloroplast] + 0.00342562 prot_P56779 [chloroplast] + 0.00150243 prot_P56781 [chloroplast] + 0.0025454 prot_P56782 [chloroplast] + 0.00239724 prot_P56790 [chloroplast] + 0.00163125 prot_P60129 [chloroplast] + 0.00139477 prot_P61839 [chloroplast] + 0.00161446 prot_P62095 [chloroplast] + 0.00152104 prot_P62100 [chloroplast] + 0.00138054 prot_P62109 [chloroplast] + 0.00172321 prot_P62113 [chloroplast] -> O2, oxygen [chloroplast] + 4 H+, proton [thylakoidLumen] + 2 Plastoquinol-9 [chloroplast]
   Genes: ATSah_0_CG10560 and ATSah_0_CG10890 and ATSah_0_CG11090 and ATSah_0_CG11620 and ATSah_0_1G15510 and ATSah_0_1G42560 and ATSah_0_1G60130 and ATSah_0_1G70900 and ATSah_0_2G15380 and ATSah_0_2G30860 and ATSah_0_3G30240 and ATSah_0_3G46130 and ATSah_0_4G29200 and AtCg00070 and AtCg00080 and AtCg00220 and AtCg00270 and AtCg00300 and AtCg00550 and AtCg00560 and AtCg00570 and AtCg00580 and AtCg00690 and AtCg00700
   KEGG R09503; MetaNetX MNXR112923

739. photosystem II (PSII_h_EXP_474), EC 1.10.3.9
   2 H2O, water [chloroplast] + 4 H+, proton [chloroplast] + 4 Photon [chloroplast] + 2 Plastoquinone-9 [chloroplast] + 0.0101535 prot_G00236 [chloroplast] + 0.00851752 prot_G00247 [chloroplast] + 0.0043989 prot_G00294 [chloroplast] + 0.00585607 prot_G00357 [chloroplast] + 0.00411388 prot_G00602 [chloroplast] + 0.00354605 prot_G00645 [chloroplast] + 0.00334461 prot_G00899 [chloroplast] + 0.0105954 prot_G00948 [chloroplast] + 0.00721216 prot_G00996 [chloroplast] + 0.0266649 prot_G01623 [chloroplast] + 0.0033811 prot_G01673 [chloroplast] + 0.0170967 prot_G01712 [chloroplast] + 0.0118793 prot_G01719 [chloroplast] + 0.0144323 prot_P56761 [chloroplast] + 0.00342562 prot_P56779 [chloroplast] + 0.00150243 prot_P56781 [chloroplast] + 0.0025454 prot_P56782 [chloroplast] + 0.00239724 prot_P56790 [chloroplast] + 0.00163125 prot_P60129 [chloroplast] + 0.00139477 prot_P61839 [chloroplast] + 0.00161446 prot_P62095 [chloroplast] + 0.00152104 prot_P62100 [chloroplast] + 0.00138054 prot_P62109 [chloroplast] + 0.00172321 prot_P62113 [chloroplast] -> O2, oxygen [chloroplast] + 4 H+, proton [thylakoidLumen] + 2 Plastoquinol-9 [chloroplast]
   Genes: ATSah_0_CG10560 and ATSah_0_CG10880 and ATSah_0_CG11100 and ATSah_0_CG11620 and ATSah_0_1G15510 and ATSah_0_1G42560 and ATSah_0_1G60130 and ATSah_0_1G70900 and ATSah_0_2G15380 and ATSah_0_2G30860 and ATSah_0_3G30240 and ATSah_0_3G46130 and ATSah_0_4G29200 and AtCg00070 and AtCg00080 and AtCg00220 and AtCg00270 and AtCg00300 and AtCg00550 and AtCg00560 and AtCg00570 and AtCg00580 and AtCg00690 and AtCg00700
   KEGG R09503; MetaNetX MNXR112923

740. photosystem II (PSII_h_EXP_475), EC 1.10.3.9
   2 H2O, water [chloroplast] + 4 H+, proton [chloroplast] + 4 Photon [chloroplast] + 2 Plastoquinone-9 [chloroplast] + 0.0101535 prot_G00236 [chloroplast] + 0.00851752 prot_G00247 [chloroplast] + 0.0043989 prot_G00294 [chloroplast] + 0.00585607 prot_G00357 [chloroplast] + 0.00411388 prot_G00602 [chloroplast] + 0.00354605 prot_G00645 [chloroplast] + 0.00334461 prot_G00899 [chloroplast] + 0.0105954 prot_G00948 [chloroplast] + 0.00721216 prot_G00996 [chloroplast] + 0.0170967 prot_G01637 [chloroplast] + 0.0033811 prot_G01701 [chloroplast] + 0.0118793 prot_G01719 [chloroplast] + 0.0266649 prot_G01737 [chloroplast] + 0.0144323 prot_P56761 [chloroplast] + 0.00342562 prot_P56779 [chloroplast] + 0.00150243 prot_P56781 [chloroplast] + 0.0025454 prot_P56782 [chloroplast] + 0.00239724 prot_P56790 [chloroplast] + 0.00163125 prot_P60129 [chloroplast] + 0.00139477 prot_P61839 [chloroplast] + 0.00161446 prot_P62095 [chloroplast] + 0.00152104 prot_P62100 [chloroplast] + 0.00138054 prot_P62109 [chloroplast] + 0.00172321 prot_P62113 [chloroplast] -> O2, oxygen [chloroplast] + 4 H+, proton [thylakoidLumen] + 2 Plastoquinol-9 [chloroplast]
   Genes: ATSah_0_CG10660 and ATSah_0_CG10890 and ATSah_0_CG10980 and ATSah_0_CG11620 and ATSah_0_1G15510 and ATSah_0_1G42560 and ATSah_0_1G60130 and ATSah_0_1G70900 and ATSah_0_2G15380 and ATSah_0_2G30860 and ATSah_0_3G30240 and ATSah_0_3G46130 and ATSah_0_4G29200 and AtCg00070 and AtCg00080 and AtCg00220 and AtCg00270 and AtCg00300 and AtCg00550 and AtCg00560 and AtCg00570 and AtCg00580 and AtCg00690 and AtCg00700
   KEGG R09503; MetaNetX MNXR112923

741. photosystem II (PSII_h_EXP_476), EC 1.10.3.9
   2 H2O, water [chloroplast] + 4 H+, proton [chloroplast] + 4 Photon [chloroplast] + 2 Plastoquinone-9 [chloroplast] + 0.0101535 prot_G00236 [chloroplast] + 0.00851752 prot_G00247 [chloroplast] + 0.0043989 prot_G00294 [chloroplast] + 0.00585607 prot_G00357 [chloroplast] + 0.00411388 prot_G00602 [chloroplast] + 0.00354605 prot_G00645 [chloroplast] + 0.00334461 prot_G00899 [chloroplast] + 0.0105954 prot_G00948 [chloroplast] + 0.00721216 prot_G00996 [chloroplast] + 0.0033811 prot_G01591 [chloroplast] + 0.0170967 prot_G01712 [chloroplast] + 0.0118793 prot_G01719 [chloroplast] + 0.0266649 prot_G01737 [chloroplast] + 0.0144323 prot_P56761 [chloroplast] + 0.00342562 prot_P56779 [chloroplast] + 0.00150243 prot_P56781 [chloroplast] + 0.0025454 prot_P56782 [chloroplast] + 0.00239724 prot_P56790 [chloroplast] + 0.00163125 prot_P60129 [chloroplast] + 0.00139477 prot_P61839 [chloroplast] + 0.00161446 prot_P62095 [chloroplast] + 0.00152104 prot_P62100 [chloroplast] + 0.00138054 prot_P62109 [chloroplast] + 0.00172321 prot_P62113 [chloroplast] -> O2, oxygen [chloroplast] + 4 H+, proton [thylakoidLumen] + 2 Plastoquinol-9 [chloroplast]
   Genes: ATSah_0_CG10660 and ATSah_0_CG10880 and ATSah_0_CG10990 and ATSah_0_CG11620 and ATSah_0_1G15510 and ATSah_0_1G42560 and ATSah_0_1G60130 and ATSah_0_1G70900 and ATSah_0_2G15380 and ATSah_0_2G30860 and ATSah_0_3G30240 and ATSah_0_3G46130 and ATSah_0_4G29200 and AtCg00070 and AtCg00080 and AtCg00220 and AtCg00270 and AtCg00300 and AtCg00550 and AtCg00560 and AtCg00570 and AtCg00580 and AtCg00690 and AtCg00700
   KEGG R09503; MetaNetX MNXR112923

742. photosystem II (PSII_h_EXP_477), EC 1.10.3.9
   2 H2O, water [chloroplast] + 4 H+, proton [chloroplast] + 4 Photon [chloroplast] + 2 Plastoquinone-9 [chloroplast] + 0.0101535 prot_G00236 [chloroplast] + 0.00851752 prot_G00247 [chloroplast] + 0.0043989 prot_G00294 [chloroplast] + 0.00585607 prot_G00357 [chloroplast] + 0.00411388 prot_G00602 [chloroplast] + 0.00354605 prot_G00645 [chloroplast] + 0.00334461 prot_G00899 [chloroplast] + 0.0105954 prot_G00948 [chloroplast] + 0.00721216 prot_G00996 [chloroplast] + 0.0033811 prot_G01591 [chloroplast] + 0.0266649 prot_G01623 [chloroplast] + 0.0170967 prot_G01637 [chloroplast] + 0.0118793 prot_G01719 [chloroplast] + 0.0144323 prot_P56761 [chloroplast] + 0.00342562 prot_P56779 [chloroplast] + 0.00150243 prot_P56781 [chloroplast] + 0.0025454 prot_P56782 [chloroplast] + 0.00239724 prot_P56790 [chloroplast] + 0.00163125 prot_P60129 [chloroplast] + 0.00139477 prot_P61839 [chloroplast] + 0.00161446 prot_P62095 [chloroplast] + 0.00152104 prot_P62100 [chloroplast] + 0.00138054 prot_P62109 [chloroplast] + 0.00172321 prot_P62113 [chloroplast] -> O2, oxygen [chloroplast] + 4 H+, proton [thylakoidLumen] + 2 Plastoquinol-9 [chloroplast]
   Genes: ATSah_0_CG10560 and ATSah_0_CG10980 and ATSah_0_CG10990 and ATSah_0_CG11620 and ATSah_0_1G15510 and ATSah_0_1G42560 and ATSah_0_1G60130 and ATSah_0_1G70900 and ATSah_0_2G15380 and ATSah_0_2G30860 and ATSah_0_3G30240 and ATSah_0_3G46130 and ATSah_0_4G29200 and AtCg00070 and AtCg00080 and AtCg00220 and AtCg00270 and AtCg00300 and AtCg00550 and AtCg00560 and AtCg00570 and AtCg00580 and AtCg00690 and AtCg00700
   KEGG R09503; MetaNetX MNXR112923

743. photosystem II (PSII_h_EXP_478), EC 1.10.3.9
   2 H2O, water [chloroplast] + 4 H+, proton [chloroplast] + 4 Photon [chloroplast] + 2 Plastoquinone-9 [chloroplast] + 0.0101535 prot_G00236 [chloroplast] + 0.00851752 prot_G00247 [chloroplast] + 0.0043989 prot_G00294 [chloroplast] + 0.00585607 prot_G00357 [chloroplast] + 0.00411388 prot_G00602 [chloroplast] + 0.00354605 prot_G00645 [chloroplast] + 0.00334461 prot_G00899 [chloroplast] + 0.0105954 prot_G00948 [chloroplast] + 0.00721216 prot_G00996 [chloroplast] + 0.0033811 prot_G01591 [chloroplast] + 0.0170967 prot_G01606 [chloroplast] + 0.0118793 prot_G01693 [chloroplast] + 0.0266649 prot_G01722 [chloroplast] + 0.0144323 prot_P56761 [chloroplast] + 0.00342562 prot_P56779 [chloroplast] + 0.00150243 prot_P56781 [chloroplast] + 0.0025454 prot_P56782 [chloroplast] + 0.00239724 prot_P56790 [chloroplast] + 0.00163125 prot_P60129 [chloroplast] + 0.00139477 prot_P61839 [chloroplast] + 0.00161446 prot_P62095 [chloroplast] + 0.00152104 prot_P62100 [chloroplast] + 0.00138054 prot_P62109 [chloroplast] + 0.00172321 prot_P62113 [chloroplast] -> O2, oxygen [chloroplast] + 4 H+, proton [thylakoidLumen] + 2 Plastoquinol-9 [chloroplast]
   Genes: ATSah_0_CG10620 and ATSah_0_CG10990 and ATSah_0_CG11090 and ATSah_0_CG11420 and ATSah_0_1G15510 and ATSah_0_1G42560 and ATSah_0_1G60130 and ATSah_0_1G70900 and ATSah_0_2G15380 and ATSah_0_2G30860 and ATSah_0_3G30240 and ATSah_0_3G46130 and ATSah_0_4G29200 and AtCg00070 and AtCg00080 and AtCg00220 and AtCg00270 and AtCg00300 and AtCg00550 and AtCg00560 and AtCg00570 and AtCg00580 and AtCg00690 and AtCg00700
   KEGG R09503; MetaNetX MNXR112923

744. photosystem II (PSII_h_EXP_479), EC 1.10.3.9
   2 H2O, water [chloroplast] + 4 H+, proton [chloroplast] + 4 Photon [chloroplast] + 2 Plastoquinone-9 [chloroplast] + 0.0101535 prot_G00236 [chloroplast] + 0.00851752 prot_G00247 [chloroplast] + 0.0043989 prot_G00294 [chloroplast] + 0.00585607 prot_G00357 [chloroplast] + 0.00411388 prot_G00602 [chloroplast] + 0.00354605 prot_G00645 [chloroplast] + 0.00334461 prot_G00899 [chloroplast] + 0.0105954 prot_G00948 [chloroplast] + 0.00721216 prot_G00996 [chloroplast] + 0.0170967 prot_G01637 [chloroplast] + 0.0033811 prot_G01673 [chloroplast] + 0.0118793 prot_G01693 [chloroplast] + 0.0266649 prot_G01722 [chloroplast] + 0.0144323 prot_P56761 [chloroplast] + 0.00342562 prot_P56779 [chloroplast] + 0.00150243 prot_P56781 [chloroplast] + 0.0025454 prot_P56782 [chloroplast] + 0.00239724 prot_P56790 [chloroplast] + 0.00163125 prot_P60129 [chloroplast] + 0.00139477 prot_P61839 [chloroplast] + 0.00161446 prot_P62095 [chloroplast] + 0.00152104 prot_P62100 [chloroplast] + 0.00138054 prot_P62109 [chloroplast] + 0.00172321 prot_P62113 [chloroplast] -> O2, oxygen [chloroplast] + 4 H+, proton [thylakoidLumen] + 2 Plastoquinol-9 [chloroplast]
   Genes: ATSah_0_CG10620 and ATSah_0_CG10980 and ATSah_0_CG11100 and ATSah_0_CG11420 and ATSah_0_1G15510 and ATSah_0_1G42560 and ATSah_0_1G60130 and ATSah_0_1G70900 and ATSah_0_2G15380 and ATSah_0_2G30860 and ATSah_0_3G30240 and ATSah_0_3G46130 and ATSah_0_4G29200 and AtCg00070 and AtCg00080 and AtCg00220 and AtCg00270 and AtCg00300 and AtCg00550 and AtCg00560 and AtCg00570 and AtCg00580 and AtCg00690 and AtCg00700
   KEGG R09503; MetaNetX MNXR112923

745. photosystem II (PSII_h_EXP_48), EC 1.10.3.9
   2 H2O, water [chloroplast] + 4 H+, proton [chloroplast] + 4 Photon [chloroplast] + 2 Plastoquinone-9 [chloroplast] + 0.0101535 prot_G00236 [chloroplast] + 0.00851752 prot_G00247 [chloroplast] + 0.0043989 prot_G00294 [chloroplast] + 0.00585607 prot_G00357 [chloroplast] + 0.00411388 prot_G00602 [chloroplast] + 0.00354605 prot_G00645 [chloroplast] + 0.00334461 prot_G00899 [chloroplast] + 0.00721216 prot_G00996 [chloroplast] + 0.0106338 prot_G01424 [chloroplast] + 0.0033811 prot_G01701 [chloroplast] + 0.0170967 prot_G01712 [chloroplast] + 0.0118793 prot_G01719 [chloroplast] + 0.0266649 prot_G01722 [chloroplast] + 0.0144323 prot_P56761 [chloroplast] + 0.00342562 prot_P56779 [chloroplast] + 0.00150243 prot_P56781 [chloroplast] + 0.0025454 prot_P56782 [chloroplast] + 0.00239724 prot_P56790 [chloroplast] + 0.00163125 prot_P60129 [chloroplast] + 0.00139477 prot_P61839 [chloroplast] + 0.00161446 prot_P62095 [chloroplast] + 0.00152104 prot_P62100 [chloroplast] + 0.00138054 prot_P62109 [chloroplast] + 0.00172321 prot_P62113 [chloroplast] -> O2, oxygen [chloroplast] + 4 H+, proton [thylakoidLumen] + 2 Plastoquinol-9 [chloroplast]
   Genes: ATSah_0_CG10620 and ATSah_0_CG10880 and ATSah_0_CG10890 and ATSah_0_CG11620 and ATSah_0_1G15510 and ATSah_0_1G42560 and ATSah_0_1G60130 and ATSah_0_1G70900 and ATSah_0_2G15380 and ATSah_0_2G30860 and ATSah_0_3G30240 and ATSah_0_4G29200 and ATSah_0_5G64760 and AtCg00070 and AtCg00080 and AtCg00220 and AtCg00270 and AtCg00300 and AtCg00550 and AtCg00560 and AtCg00570 and AtCg00580 and AtCg00690 and AtCg00700
   KEGG R09503; MetaNetX MNXR112923

746. photosystem II (PSII_h_EXP_480), EC 1.10.3.9
   2 H2O, water [chloroplast] + 4 H+, proton [chloroplast] + 4 Photon [chloroplast] + 2 Plastoquinone-9 [chloroplast] + 0.0101535 prot_G00236 [chloroplast] + 0.00851752 prot_G00247 [chloroplast] + 0.0043989 prot_G00294 [chloroplast] + 0.00585607 prot_G00357 [chloroplast] + 0.00411388 prot_G00602 [chloroplast] + 0.00354605 prot_G00645 [chloroplast] + 0.00334461 prot_G00899 [chloroplast] + 0.0105954 prot_G00948 [chloroplast] + 0.00721216 prot_G00996 [chloroplast] + 0.0170967 prot_G01637 [chloroplast] + 0.0033811 prot_G01701 [chloroplast] + 0.0118793 prot_G01719 [chloroplast] + 0.0266649 prot_G01722 [chloroplast] + 0.0144323 prot_P56761 [chloroplast] + 0.00342562 prot_P56779 [chloroplast] + 0.00150243 prot_P56781 [chloroplast] + 0.0025454 prot_P56782 [chloroplast] + 0.00239724 prot_P56790 [chloroplast] + 0.00163125 prot_P60129 [chloroplast] + 0.00139477 prot_P61839 [chloroplast] + 0.00161446 prot_P62095 [chloroplast] + 0.00152104 prot_P62100 [chloroplast] + 0.00138054 prot_P62109 [chloroplast] + 0.00172321 prot_P62113 [chloroplast] -> O2, oxygen [chloroplast] + 4 H+, proton [thylakoidLumen] + 2 Plastoquinol-9 [chloroplast]
   Genes: ATSah_0_CG10620 and ATSah_0_CG10890 and ATSah_0_CG10980 and ATSah_0_CG11620 and ATSah_0_1G15510 and ATSah_0_1G42560 and ATSah_0_1G60130 and ATSah_0_1G70900 and ATSah_0_2G15380 and ATSah_0_2G30860 and ATSah_0_3G30240 and ATSah_0_3G46130 and ATSah_0_4G29200 and AtCg00070 and AtCg00080 and AtCg00220 and AtCg00270 and AtCg00300 and AtCg00550 and AtCg00560 and AtCg00570 and AtCg00580 and AtCg00690 and AtCg00700
   KEGG R09503; MetaNetX MNXR112923

747. photosystem II (PSII_h_EXP_481), EC 1.10.3.9
   2 H2O, water [chloroplast] + 4 H+, proton [chloroplast] + 4 Photon [chloroplast] + 2 Plastoquinone-9 [chloroplast] + 0.0101535 prot_G00236 [chloroplast] + 0.00851752 prot_G00247 [chloroplast] + 0.0043989 prot_G00294 [chloroplast] + 0.00585607 prot_G00357 [chloroplast] + 0.00411388 prot_G00602 [chloroplast] + 0.00354605 prot_G00645 [chloroplast] + 0.00334461 prot_G00899 [chloroplast] + 0.0105954 prot_G00948 [chloroplast] + 0.00721216 prot_G00996 [chloroplast] + 0.0033811 prot_G01591 [chloroplast] + 0.0170967 prot_G01712 [chloroplast] + 0.0118793 prot_G01719 [chloroplast] + 0.0266649 prot_G01722 [chloroplast] + 0.0144323 prot_P56761 [chloroplast] + 0.00342562 prot_P56779 [chloroplast] + 0.00150243 prot_P56781 [chloroplast] + 0.0025454 prot_P56782 [chloroplast] + 0.00239724 prot_P56790 [chloroplast] + 0.00163125 prot_P60129 [chloroplast] + 0.00139477 prot_P61839 [chloroplast] + 0.00161446 prot_P62095 [chloroplast] + 0.00152104 prot_P62100 [chloroplast] + 0.00138054 prot_P62109 [chloroplast] + 0.00172321 prot_P62113 [chloroplast] -> O2, oxygen [chloroplast] + 4 H+, proton [thylakoidLumen] + 2 Plastoquinol-9 [chloroplast]
   Genes: ATSah_0_CG10620 and ATSah_0_CG10880 and ATSah_0_CG10990 and ATSah_0_CG11620 and ATSah_0_1G15510 and ATSah_0_1G42560 and ATSah_0_1G60130 and ATSah_0_1G70900 and ATSah_0_2G15380 and ATSah_0_2G30860 and ATSah_0_3G30240 and ATSah_0_3G46130 and ATSah_0_4G29200 and AtCg00070 and AtCg00080 and AtCg00220 and AtCg00270 and AtCg00300 and AtCg00550 and AtCg00560 and AtCg00570 and AtCg00580 and AtCg00690 and AtCg00700
   KEGG R09503; MetaNetX MNXR112923

748. photosystem II (PSII_h_EXP_482), EC 1.10.3.9
   2 H2O, water [chloroplast] + 4 H+, proton [chloroplast] + 4 Photon [chloroplast] + 2 Plastoquinone-9 [chloroplast] + 0.0101535 prot_G00236 [chloroplast] + 0.00851752 prot_G00247 [chloroplast] + 0.0043989 prot_G00294 [chloroplast] + 0.00585607 prot_G00357 [chloroplast] + 0.00411388 prot_G00602 [chloroplast] + 0.00354605 prot_G00645 [chloroplast] + 0.00334461 prot_G00899 [chloroplast] + 0.0105954 prot_G00948 [chloroplast] + 0.00721216 prot_G00996 [chloroplast] + 0.0266649 prot_G01579 [chloroplast] + 0.0170967 prot_G01606 [chloroplast] + 0.0033811 prot_G01673 [chloroplast] + 0.0118793 prot_G01693 [chloroplast] + 0.0144323 prot_P56761 [chloroplast] + 0.00342562 prot_P56779 [chloroplast] + 0.00150243 prot_P56781 [chloroplast] + 0.0025454 prot_P56782 [chloroplast] + 0.00239724 prot_P56790 [chloroplast] + 0.00163125 prot_P60129 [chloroplast] + 0.00139477 prot_P61839 [chloroplast] + 0.00161446 prot_P62095 [chloroplast] + 0.00152104 prot_P62100 [chloroplast] + 0.00138054 prot_P62109 [chloroplast] + 0.00172321 prot_P62113 [chloroplast] -> O2, oxygen [chloroplast] + 4 H+, proton [thylakoidLumen] + 2 Plastoquinol-9 [chloroplast]
   Genes: ATSah_0_CG10480 and ATSah_0_CG11090 and ATSah_0_CG11100 and ATSah_0_CG11420 and ATSah_0_1G15510 and ATSah_0_1G42560 and ATSah_0_1G60130 and ATSah_0_1G70900 and ATSah_0_2G15380 and ATSah_0_2G30860 and ATSah_0_3G30240 and ATSah_0_3G46130 and ATSah_0_4G29200 and AtCg00070 and AtCg00080 and AtCg00220 and AtCg00270 and AtCg00300 and AtCg00550 and AtCg00560 and AtCg00570 and AtCg00580 and AtCg00690 and AtCg00700
   KEGG R09503; MetaNetX MNXR112923

749. photosystem II (PSII_h_EXP_483), EC 1.10.3.9
   2 H2O, water [chloroplast] + 4 H+, proton [chloroplast] + 4 Photon [chloroplast] + 2 Plastoquinone-9 [chloroplast] + 0.0101535 prot_G00236 [chloroplast] + 0.00851752 prot_G00247 [chloroplast] + 0.0043989 prot_G00294 [chloroplast] + 0.00585607 prot_G00357 [chloroplast] + 0.00411388 prot_G00602 [chloroplast] + 0.00354605 prot_G00645 [chloroplast] + 0.00334461 prot_G00899 [chloroplast] + 0.0105954 prot_G00948 [chloroplast] + 0.00721216 prot_G00996 [chloroplast] + 0.0266649 prot_G01579 [chloroplast] + 0.0170967 prot_G01606 [chloroplast] + 0.0033811 prot_G01701 [chloroplast] + 0.0118793 prot_G01719 [chloroplast] + 0.0144323 prot_P56761 [chloroplast] + 0.00342562 prot_P56779 [chloroplast] + 0.00150243 prot_P56781 [chloroplast] + 0.0025454 prot_P56782 [chloroplast] + 0.00239724 prot_P56790 [chloroplast] + 0.00163125 prot_P60129 [chloroplast] + 0.00139477 prot_P61839 [chloroplast] + 0.00161446 prot_P62095 [chloroplast] + 0.00152104 prot_P62100 [chloroplast] + 0.00138054 prot_P62109 [chloroplast] + 0.00172321 prot_P62113 [chloroplast] -> O2, oxygen [chloroplast] + 4 H+, proton [thylakoidLumen] + 2 Plastoquinol-9 [chloroplast]
   Genes: ATSah_0_CG10480 and ATSah_0_CG10890 and ATSah_0_CG11090 and ATSah_0_CG11620 and ATSah_0_1G15510 and ATSah_0_1G42560 and ATSah_0_1G60130 and ATSah_0_1G70900 and ATSah_0_2G15380 and ATSah_0_2G30860 and ATSah_0_3G30240 and ATSah_0_3G46130 and ATSah_0_4G29200 and AtCg00070 and AtCg00080 and AtCg00220 and AtCg00270 and AtCg00300 and AtCg00550 and AtCg00560 and AtCg00570 and AtCg00580 and AtCg00690 and AtCg00700
   KEGG R09503; MetaNetX MNXR112923

750. photosystem II (PSII_h_EXP_484), EC 1.10.3.9
   2 H2O, water [chloroplast] + 4 H+, proton [chloroplast] + 4 Photon [chloroplast] + 2 Plastoquinone-9 [chloroplast] + 0.0101535 prot_G00236 [chloroplast] + 0.00851752 prot_G00247 [chloroplast] + 0.0043989 prot_G00294 [chloroplast] + 0.00585607 prot_G00357 [chloroplast] + 0.00411388 prot_G00602 [chloroplast] + 0.00354605 prot_G00645 [chloroplast] + 0.00334461 prot_G00899 [chloroplast] + 0.0105954 prot_G00948 [chloroplast] + 0.00721216 prot_G00996 [chloroplast] + 0.0266649 prot_G01579 [chloroplast] + 0.0033811 prot_G01673 [chloroplast] + 0.0170967 prot_G01712 [chloroplast] + 0.0118793 prot_G01719 [chloroplast] + 0.0144323 prot_P56761 [chloroplast] + 0.00342562 prot_P56779 [chloroplast] + 0.00150243 prot_P56781 [chloroplast] + 0.0025454 prot_P56782 [chloroplast] + 0.00239724 prot_P56790 [chloroplast] + 0.00163125 prot_P60129 [chloroplast] + 0.00139477 prot_P61839 [chloroplast] + 0.00161446 prot_P62095 [chloroplast] + 0.00152104 prot_P62100 [chloroplast] + 0.00138054 prot_P62109 [chloroplast] + 0.00172321 prot_P62113 [chloroplast] -> O2, oxygen [chloroplast] + 4 H+, proton [thylakoidLumen] + 2 Plastoquinol-9 [chloroplast]
   Genes: ATSah_0_CG10480 and ATSah_0_CG10880 and ATSah_0_CG11100 and ATSah_0_CG11620 and ATSah_0_1G15510 and ATSah_0_1G42560 and ATSah_0_1G60130 and ATSah_0_1G70900 and ATSah_0_2G15380 and ATSah_0_2G30860 and ATSah_0_3G30240 and ATSah_0_3G46130 and ATSah_0_4G29200 and AtCg00070 and AtCg00080 and AtCg00220 and AtCg00270 and AtCg00300 and AtCg00550 and AtCg00560 and AtCg00570 and AtCg00580 and AtCg00690 and AtCg00700
   KEGG R09503; MetaNetX MNXR112923

751. photosystem II (PSII_h_EXP_485), EC 1.10.3.9
   2 H2O, water [chloroplast] + 4 H+, proton [chloroplast] + 4 Photon [chloroplast] + 2 Plastoquinone-9 [chloroplast] + 0.0101535 prot_G00236 [chloroplast] + 0.00851752 prot_G00247 [chloroplast] + 0.0043989 prot_G00294 [chloroplast] + 0.00585607 prot_G00357 [chloroplast] + 0.00411388 prot_G00602 [chloroplast] + 0.00354605 prot_G00645 [chloroplast] + 0.00334461 prot_G00899 [chloroplast] + 0.0105954 prot_G00948 [chloroplast] + 0.00721216 prot_G00996 [chloroplast] + 0.0266649 prot_G01579 [chloroplast] + 0.0033811 prot_G01591 [chloroplast] + 0.0170967 prot_G01637 [chloroplast] + 0.0118793 prot_G01719 [chloroplast] + 0.0144323 prot_P56761 [chloroplast] + 0.00342562 prot_P56779 [chloroplast] + 0.00150243 prot_P56781 [chloroplast] + 0.0025454 prot_P56782 [chloroplast] + 0.00239724 prot_P56790 [chloroplast] + 0.00163125 prot_P60129 [chloroplast] + 0.00139477 prot_P61839 [chloroplast] + 0.00161446 prot_P62095 [chloroplast] + 0.00152104 prot_P62100 [chloroplast] + 0.00138054 prot_P62109 [chloroplast] + 0.00172321 prot_P62113 [chloroplast] -> O2, oxygen [chloroplast] + 4 H+, proton [thylakoidLumen] + 2 Plastoquinol-9 [chloroplast]
   Genes: ATSah_0_CG10480 and ATSah_0_CG10980 and ATSah_0_CG10990 and ATSah_0_CG11620 and ATSah_0_1G15510 and ATSah_0_1G42560 and ATSah_0_1G60130 and ATSah_0_1G70900 and ATSah_0_2G15380 and ATSah_0_2G30860 and ATSah_0_3G30240 and ATSah_0_3G46130 and ATSah_0_4G29200 and AtCg00070 and AtCg00080 and AtCg00220 and AtCg00270 and AtCg00300 and AtCg00550 and AtCg00560 and AtCg00570 and AtCg00580 and AtCg00690 and AtCg00700
   KEGG R09503; MetaNetX MNXR112923

752. photosystem II (PSII_h_EXP_486), EC 1.10.3.9
   2 H2O, water [chloroplast] + 4 H+, proton [chloroplast] + 4 Photon [chloroplast] + 2 Plastoquinone-9 [chloroplast] + 0.0101535 prot_G00236 [chloroplast] + 0.00851752 prot_G00247 [chloroplast] + 0.0043989 prot_G00294 [chloroplast] + 0.00585607 prot_G00357 [chloroplast] + 0.00411388 prot_G00602 [chloroplast] + 0.00354605 prot_G00645 [chloroplast] + 0.00334461 prot_G00899 [chloroplast] + 0.0105954 prot_G00948 [chloroplast] + 0.00721216 prot_G00996 [chloroplast] + 0.0170967 prot_G01606 [chloroplast] + 0.0118793 prot_G01693 [chloroplast] + 0.0033811 prot_G01701 [chloroplast] + 0.0266649 prot_G01737 [chloroplast] + 0.0144323 prot_P56761 [chloroplast] + 0.00342562 prot_P56779 [chloroplast] + 0.00150243 prot_P56781 [chloroplast] + 0.0025454 prot_P56782 [chloroplast] + 0.00239724 prot_P56790 [chloroplast] + 0.00163125 prot_P60129 [chloroplast] + 0.00139477 prot_P61839 [chloroplast] + 0.00161446 prot_P62095 [chloroplast] + 0.00152104 prot_P62100 [chloroplast] + 0.00138054 prot_P62109 [chloroplast] + 0.00172321 prot_P62113 [chloroplast] -> O2, oxygen [chloroplast] + 4 H+, proton [thylakoidLumen] + 2 Plastoquinol-9 [chloroplast]
   Genes: ATSah_0_CG10660 and ATSah_0_CG10890 and ATSah_0_CG11090 and ATSah_0_CG11420 and ATSah_0_1G15510 and ATSah_0_1G42560 and ATSah_0_1G60130 and ATSah_0_1G70900 and ATSah_0_2G15380 and ATSah_0_2G30860 and ATSah_0_3G30240 and ATSah_0_3G46130 and ATSah_0_4G29200 and AtCg00070 and AtCg00080 and AtCg00220 and AtCg00270 and AtCg00300 and AtCg00550 and AtCg00560 and AtCg00570 and AtCg00580 and AtCg00690 and AtCg00700
   KEGG R09503; MetaNetX MNXR112923

753. photosystem II (PSII_h_EXP_487), EC 1.10.3.9
   2 H2O, water [chloroplast] + 4 H+, proton [chloroplast] + 4 Photon [chloroplast] + 2 Plastoquinone-9 [chloroplast] + 0.0101535 prot_G00236 [chloroplast] + 0.00851752 prot_G00247 [chloroplast] + 0.0043989 prot_G00294 [chloroplast] + 0.00585607 prot_G00357 [chloroplast] + 0.00411388 prot_G00602 [chloroplast] + 0.00354605 prot_G00645 [chloroplast] + 0.00334461 prot_G00899 [chloroplast] + 0.0105954 prot_G00948 [chloroplast] + 0.00721216 prot_G00996 [chloroplast] + 0.0033811 prot_G01673 [chloroplast] + 0.0118793 prot_G01693 [chloroplast] + 0.0170967 prot_G01712 [chloroplast] + 0.0266649 prot_G01737 [chloroplast] + 0.0144323 prot_P56761 [chloroplast] + 0.00342562 prot_P56779 [chloroplast] + 0.00150243 prot_P56781 [chloroplast] + 0.0025454 prot_P56782 [chloroplast] + 0.00239724 prot_P56790 [chloroplast] + 0.00163125 prot_P60129 [chloroplast] + 0.00139477 prot_P61839 [chloroplast] + 0.00161446 prot_P62095 [chloroplast] + 0.00152104 prot_P62100 [chloroplast] + 0.00138054 prot_P62109 [chloroplast] + 0.00172321 prot_P62113 [chloroplast] -> O2, oxygen [chloroplast] + 4 H+, proton [thylakoidLumen] + 2 Plastoquinol-9 [chloroplast]
   Genes: ATSah_0_CG10660 and ATSah_0_CG10880 and ATSah_0_CG11100 and ATSah_0_CG11420 and ATSah_0_1G15510 and ATSah_0_1G42560 and ATSah_0_1G60130 and ATSah_0_1G70900 and ATSah_0_2G15380 and ATSah_0_2G30860 and ATSah_0_3G30240 and ATSah_0_3G46130 and ATSah_0_4G29200 and AtCg00070 and AtCg00080 and AtCg00220 and AtCg00270 and AtCg00300 and AtCg00550 and AtCg00560 and AtCg00570 and AtCg00580 and AtCg00690 and AtCg00700
   KEGG R09503; MetaNetX MNXR112923

754. photosystem II (PSII_h_EXP_488), EC 1.10.3.9
   2 H2O, water [chloroplast] + 4 H+, proton [chloroplast] + 4 Photon [chloroplast] + 2 Plastoquinone-9 [chloroplast] + 0.0101535 prot_G00236 [chloroplast] + 0.00851752 prot_G00247 [chloroplast] + 0.0043989 prot_G00294 [chloroplast] + 0.00585607 prot_G00357 [chloroplast] + 0.00411388 prot_G00602 [chloroplast] + 0.00354605 prot_G00645 [chloroplast] + 0.00334461 prot_G00899 [chloroplast] + 0.0105954 prot_G00948 [chloroplast] + 0.00721216 prot_G00996 [chloroplast] + 0.0033811 prot_G01591 [chloroplast] + 0.0170967 prot_G01606 [chloroplast] + 0.0266649 prot_G01623 [chloroplast] + 0.0118793 prot_G01693 [chloroplast] + 0.0144323 prot_P56761 [chloroplast] + 0.00342562 prot_P56779 [chloroplast] + 0.00150243 prot_P56781 [chloroplast] + 0.0025454 prot_P56782 [chloroplast] + 0.00239724 prot_P56790 [chloroplast] + 0.00163125 prot_P60129 [chloroplast] + 0.00139477 prot_P61839 [chloroplast] + 0.00161446 prot_P62095 [chloroplast] + 0.00152104 prot_P62100 [chloroplast] + 0.00138054 prot_P62109 [chloroplast] + 0.00172321 prot_P62113 [chloroplast] -> O2, oxygen [chloroplast] + 4 H+, proton [thylakoidLumen] + 2 Plastoquinol-9 [chloroplast]
   Genes: ATSah_0_CG10560 and ATSah_0_CG10990 and ATSah_0_CG11090 and ATSah_0_CG11420 and ATSah_0_1G15510 and ATSah_0_1G42560 and ATSah_0_1G60130 and ATSah_0_1G70900 and ATSah_0_2G15380 and ATSah_0_2G30860 and ATSah_0_3G30240 and ATSah_0_3G46130 and ATSah_0_4G29200 and AtCg00070 and AtCg00080 and AtCg00220 and AtCg00270 and AtCg00300 and AtCg00550 and AtCg00560 and AtCg00570 and AtCg00580 and AtCg00690 and AtCg00700
   KEGG R09503; MetaNetX MNXR112923

755. photosystem II (PSII_h_EXP_489), EC 1.10.3.9
   2 H2O, water [chloroplast] + 4 H+, proton [chloroplast] + 4 Photon [chloroplast] + 2 Plastoquinone-9 [chloroplast] + 0.0101535 prot_G00236 [chloroplast] + 0.00851752 prot_G00247 [chloroplast] + 0.0043989 prot_G00294 [chloroplast] + 0.00585607 prot_G00357 [chloroplast] + 0.00411388 prot_G00602 [chloroplast] + 0.00354605 prot_G00645 [chloroplast] + 0.00334461 prot_G00899 [chloroplast] + 0.0105954 prot_G00948 [chloroplast] + 0.00721216 prot_G00996 [chloroplast] + 0.0266649 prot_G01623 [chloroplast] + 0.0170967 prot_G01637 [chloroplast] + 0.0033811 prot_G01673 [chloroplast] + 0.0118793 prot_G01693 [chloroplast] + 0.0144323 prot_P56761 [chloroplast] + 0.00342562 prot_P56779 [chloroplast] + 0.00150243 prot_P56781 [chloroplast] + 0.0025454 prot_P56782 [chloroplast] + 0.00239724 prot_P56790 [chloroplast] + 0.00163125 prot_P60129 [chloroplast] + 0.00139477 prot_P61839 [chloroplast] + 0.00161446 prot_P62095 [chloroplast] + 0.00152104 prot_P62100 [chloroplast] + 0.00138054 prot_P62109 [chloroplast] + 0.00172321 prot_P62113 [chloroplast] -> O2, oxygen [chloroplast] + 4 H+, proton [thylakoidLumen] + 2 Plastoquinol-9 [chloroplast]
   Genes: ATSah_0_CG10560 and ATSah_0_CG10980 and ATSah_0_CG11100 and ATSah_0_CG11420 and ATSah_0_1G15510 and ATSah_0_1G42560 and ATSah_0_1G60130 and ATSah_0_1G70900 and ATSah_0_2G15380 and ATSah_0_2G30860 and ATSah_0_3G30240 and ATSah_0_3G46130 and ATSah_0_4G29200 and AtCg00070 and AtCg00080 and AtCg00220 and AtCg00270 and AtCg00300 and AtCg00550 and AtCg00560 and AtCg00570 and AtCg00580 and AtCg00690 and AtCg00700
   KEGG R09503; MetaNetX MNXR112923

756. photosystem II (PSII_h_EXP_49), EC 1.10.3.9
   2 H2O, water [chloroplast] + 4 H+, proton [chloroplast] + 4 Photon [chloroplast] + 2 Plastoquinone-9 [chloroplast] + 0.0101535 prot_G00236 [chloroplast] + 0.00851752 prot_G00247 [chloroplast] + 0.0043989 prot_G00294 [chloroplast] + 0.00585607 prot_G00357 [chloroplast] + 0.00411388 prot_G00602 [chloroplast] + 0.00354605 prot_G00645 [chloroplast] + 0.00334461 prot_G00899 [chloroplast] + 0.00721216 prot_G00996 [chloroplast] + 0.0106338 prot_G01424 [chloroplast] + 0.0266649 prot_G01579 [chloroplast] + 0.0033811 prot_G01591 [chloroplast] + 0.0170967 prot_G01606 [chloroplast] + 0.0118793 prot_G01693 [chloroplast] + 0.0144323 prot_P56761 [chloroplast] + 0.00342562 prot_P56779 [chloroplast] + 0.00150243 prot_P56781 [chloroplast] + 0.0025454 prot_P56782 [chloroplast] + 0.00239724 prot_P56790 [chloroplast] + 0.00163125 prot_P60129 [chloroplast] + 0.00139477 prot_P61839 [chloroplast] + 0.00161446 prot_P62095 [chloroplast] + 0.00152104 prot_P62100 [chloroplast] + 0.00138054 prot_P62109 [chloroplast] + 0.00172321 prot_P62113 [chloroplast] -> O2, oxygen [chloroplast] + 4 H+, proton [thylakoidLumen] + 2 Plastoquinol-9 [chloroplast]
   Genes: ATSah_0_CG10480 and ATSah_0_CG10990 and ATSah_0_CG11090 and ATSah_0_CG11420 and ATSah_0_1G15510 and ATSah_0_1G42560 and ATSah_0_1G60130 and ATSah_0_1G70900 and ATSah_0_2G15380 and ATSah_0_2G30860 and ATSah_0_3G30240 and ATSah_0_4G29200 and ATSah_0_5G64760 and AtCg00070 and AtCg00080 and AtCg00220 and AtCg00270 and AtCg00300 and AtCg00550 and AtCg00560 and AtCg00570 and AtCg00580 and AtCg00690 and AtCg00700
   KEGG R09503; MetaNetX MNXR112923